Pathway: O-Antigen nucleotide sugar biosynthesis - Wolbachia endosymbiont of Drosophila santomea
KEGG pathway wer00541
Organism: Wolbachia endosymbiont of Drosophila santomea (Prokaryotes > Bacteria > Alphaproteobacteria > Wolbachia)
Derived from the reference map by orthology, which does not show that the pathway is active here.
Only part of this genome's gene assignments is listed here.
Class: Metabolism > Glycan biosynthesis and metabolism

Reactions
* UDP-glucose => UDP-glucuronate. UDP-glucose + H2O + 2 NAD+ <=> UDP-glucuronate + 2 NADH + 2 H+ (R00286, EC 1.1.1.22). Catalysed by UDPglucose 6-dehydrogenase: udg (wSan_10090).
* N-Acetyl-alpha-D-glucosamine 1-phosphate => UDP-N-acetyl-alpha-D-glucosamine. UTP + N-Acetyl-alpha-D-glucosamine 1-phosphate <=> Diphosphate + UDP-N-acetyl-alpha-D-glucosamine (R00416, EC 2.7.7.23). Catalysed by bifunctional UDP-N-acetylglucosamine pyrophosphorylase / glucosamine-1-phosphate N-acetyltransferase: glmU (wSan_01120).
